Pentose phosphate pathway in Rothia dentocariosa
Subsystem of 2047.689 (emmamglass/PATHGENN), a genome-scale metabolic model of Rothia dentocariosa. It holds 14 reactions and 14 genes.
The model file names no subsystems; reactions are grouped by the subsystem or pathway that their identifiers have in BiGG, VMH, KEGG or MetaCyc, so a group may be only a fragment of its pathway.
Identifiers like mbj:KQ51_01759 are KEGG genes, often of other species, which seem to stand in for this genome's matching genes.

reaction | equation | compartment | EC | gene rule | PMID
rxn33469_c: Ribokinase | D-Ribose + ATP <-> ribose-5-phosphate + ADP + H+ | cytosol | 2.7.1.15 | mbj:KQ51_01759 or pvl:AOB99_08105 | -
rxn38273_c: 5-phosphoribose pyrophosphorylase | ATP + ribose-5-phosphate <-> AMP + H+ + PRPP | cytosol | 2.7.6.1 | rdn:HMPREF0733_11414 | -
rxn38284_c: 5-phosphoribose isomerase | ribose-5-phosphate <-> D-Ribulose5-phosphate | cytosol | 5.3.1.6 | rdn:HMPREF0733_12100 | -
rxn38009_c: Phosphogluconate Dehydrogenase (Decarboxylating) | 6-Phospho-D-gluconate + NADP <-> D-Ribulose5-phosphate + NADPH + CO2 | cytosol | 1.1.1.351, 1.1.1.44 | rdn:HMPREF0733_12158 or mkr:MKOR_00050 or snu:SPNA45_01674 | -
rxn28146_c: Erythrose-4-Phosphate Epimerase | D-Ribulose5-phosphate <-> D-Xylulose5-phosphate | cytosol | 5.1.3.1 | rdn:HMPREF0733_12174 | -
rxn34273_c: Transketolase | D-Xylulose5-phosphate + alpha-D-Ribose 5-phosphate <-> Glyceraldehyde3-phosphate + Sedoheptulose7-phosphate | cytosol | 2.2.1.1 | rdn:HMPREF0733_11886 | -
rxn33318_c: Transaldolase | Sedoheptulose7-phosphate + Glyceraldehyde3-phosphate <-> D-fructose-6-phosphate + D-Erythrose4-phosphate | cytosol | 2.2.1.2 | rdn:HMPREF0733_11885 | -
rxn27536_c: D-Fructose 6-phosphate:D-glyceraldehyde-3-phosphate glycolaldehyde transferase | D-Xylulose5-phosphate + D-Erythrose4-phosphate <-> Glyceraldehyde3-phosphate + 6-O-phosphonato-beta-D-fructofuranose | cytosol | 2.2.1.1 | rdn:HMPREF0733_11886 | -
rxn01987_c: Deoxyribokinase | deoxyribose-5-phosphate + ADP + H+ <-> Thyminose + ATP | cytosol | 2.7.1.15 | mbj:KQ51_01759 or pvl:AOB99_08105 | -
rxn34262_c: Phosphoglucomutase | Ribose 1-phosphate <-> alpha-D-Ribose 5-phosphate | cytosol | 5.4.2.2, 5.4.2.7 | stur:STURON_00823 | -
rxn38115_c: 6-phosphoglucose dehydrogenase | NADP + beta-D-Glucose 6-phosphate <-> 6-phospho-D-glucono-1-5-lactone + NADPH + H+ | cytosol | 1.1.1.49 | rdn:HMPREF0733_11884 | -
rxn19018_c: 6-Phosphogluconolactonase | H2O + 6-phospho-D-glucono-1-5-lactone <-> H+ + 6-Phospho-D-gluconate | cytosol | 3.1.1.31 | rdn:HMPREF0733_11882 | -
rxn01109_c: beta-D-Glucose:NADP+ 1-oxoreductase | NADP + beta-D-Glucose <-> Gluconolactone + NADPH + H+ | cytosol | 1.1.1.119, 1.1.1.47 | rxy:Rxyl_0551 | -
rxn01108_c: beta-D-Glucose:NAD+ 1-oxoreductase | NAD + beta-D-Glucose <-> NADH + H+ + Gluconolactone | cytosol | 1.1.1.118, 1.1.1.47 | rxy:Rxyl_0551 | -

Genes: rdn:HMPREF0733_12158, mkr:MKOR_00050, snu:SPNA45_01674, mbj:KQ51_01759, pvl:AOB99_08105, stur:STURON_00823, rdn:HMPREF0733_11885, rdn:HMPREF0733_11884, rdn:HMPREF0733_12174, rdn:HMPREF0733_11882, rdn:HMPREF0733_11414, rdn:HMPREF0733_12100, rdn:HMPREF0733_11886, rxy:Rxyl_0551